# Biosynthesis of cofactors - Ketobacter alkanivorans (part 2 of 2)
KEGG pathway kak01240
Organism: Ketobacter alkanivorans (Prokaryotes > Bacteria > other Gammaproteobacteria > Ketobacter)
Derived from the reference map by orthology, which does not show that the pathway is active here.

[Molybdenum cofactor biosynthesis, GTP => molybdenum cofactor (module M00880, complete in this genome)]
Step 2: (8S)-3',8-Cyclo-7,8-dihydroguanosine 5'-triphosphate => Precursor Z. (8S)-3',8-Cyclo-7,8-dihydroguanosine 5'-triphosphate + H2O <=> Precursor Z + Diphosphate (R11372, EC 4.6.1.17). Catalysed by cyclic pyranopterin monophosphate synthase: moaC (Kalk_21050).
Step 3: Precursor Z => Molybdopterin. Precursor Z + 2 Thiocarboxy-[sulfur-carrier protein] <=> Molybdopterin + 2 Sulfur-carrier protein (R09395, EC 2.8.1.12). Catalysed by molybdopterin synthase catalytic subunit: Kalk_21060.
Step 4: Molybdopterin => Adenylated molybdopterin. ATP + Molybdopterin <=> Diphosphate + Adenylated molybdopterin (R09726, EC 2.7.7.75). Catalysed by molybdopterin adenylyltransferase: moaB (Kalk_04780).
Step 5: Adenylated molybdopterin => Molybdoenzyme molybdenum cofactor. Adenylated molybdopterin + Molybdate <=> Molybdoenzyme molybdenum cofactor + AMP + H2O (R09735, EC 2.10.1.1). Catalysed by molybdopterin molybdotransferase: Kalk_04775.

[Adenine ribonucleotide biosynthesis, IMP => ADP,ATP (module M00049, complete in this genome)]
Step 1: IMP => N6-(1,2-Dicarboxyethyl)-AMP. GTP + IMP + L-Aspartate <=> GDP + Orthophosphate + N6-(1,2-Dicarboxyethyl)-AMP (R01135, EC 6.3.4.4). Catalysed by adenylosuccinate synthase: Kalk_14955.
Step 2: N6-(1,2-Dicarboxyethyl)-AMP => AMP. N6-(1,2-Dicarboxyethyl)-AMP <=> Fumarate + AMP (R01083, EC 4.3.2.2). Catalysed by adenylosuccinate lyase: Kalk_21025.
Step 3: AMP => ADP. ATP + AMP <=> 2 ADP (R00127, EC 2.7.4.3). Catalysed by adenylate kinase: Kalk_04450.
Step 4: ADP => ATP. ATP + NDP <=> ADP + Nucleoside triphosphate (R00331, EC 2.7.4.6). Catalysed by nucleoside-diphosphate kinase: Kalk_05470.

[Lipoic acid biosynthesis, plants and bacteria, octanoyl-ACP => dihydrolipoyl-E2/H (module M00881, complete in this genome)]
Step 1: Octanoyl-[acp] => [Lipoyl-carrier protein E2]-N6-octanoyl-L-lysine. Octanoyl-[acp] + Lipoyl-carrier protein E2 <=> [Lipoyl-carrier protein E2]-N6-octanoyl-L-lysine + Acyl-carrier protein (R12427, EC 2.3.1.181). Catalysed by lipoyl(octanoyl) transferase: Kalk_16205.
Step 2: [Lipoyl-carrier protein E2]-N6-octanoyl-L-lysine => Enzyme N6-(dihydrolipoyl)lysine. [Lipoyl-carrier protein E2]-N6-octanoyl-L-lysine + [Fe-S] cluster scaffold protein carrying a [4Fe-4S]2+ cluster + 2 S-Adenosyl-L-methionine + 2 Reduced [2Fe-2S] ferredoxin + 8 H+ <=> Enzyme N6-(dihydrolipoyl)lysine + [Fe-S] cluster scaffold protein + 2 Hydrogen sulfide + 4 Fe2+ + 2 L-Methionine + 2 5'-Deoxyadenosine + 2 Oxidized [2Fe-2S] ferredoxin (R12423, EC 2.8.1.8). Catalysed by lipoyl synthase: lipA (Kalk_16200).
Step 3: From the substrate of step 1: Octanoyl-[acp] => [Glycine cleavage system H]-N6-octanoyl-L-lysine. Octanoyl-[acp] + Glycine cleavage system H <=> [Glycine cleavage system H]-N6-octanoyl-L-lysine + Acyl-carrier protein (R12428, EC 2.3.1.181). Catalysed by lipoyl(octanoyl) transferase: Kalk_16205.
Step 4: [Glycine cleavage system H]-N6-octanoyl-L-lysine => Dihydrolipoylprotein. [Glycine cleavage system H]-N6-octanoyl-L-lysine + [Fe-S] cluster scaffold protein carrying a [4Fe-4S]2+ cluster + 2 S-Adenosyl-L-methionine + 2 Reduced [2Fe-2S] ferredoxin + 8 H+ <=> Dihydrolipoylprotein + [Fe-S] cluster scaffold protein + 2 Hydrogen sulfide + 4 Fe2+ + 2 L-Methionine + 2 5'-Deoxyadenosine + 2 Oxidized [2Fe-2S] ferredoxin (R12424, EC 2.8.1.8). Catalysed by lipoyl synthase: lipA.

[Glutathione biosynthesis, glutamate => glutathione (module M00118, complete in this genome)]
Step 1: L-Glutamate => gamma-L-Glutamyl-L-cysteine. ATP + L-Glutamate + L-Cysteine <=> ADP + Orthophosphate + gamma-L-Glutamyl-L-cysteine (R00894, EC 6.3.2.2). Catalysed by glutamate---cysteine ligase: Kalk_08945.
Step 2: gamma-L-Glutamyl-L-cysteine => Glutathione. ATP + gamma-L-Glutamyl-L-cysteine + Glycine <=> ADP + Orthophosphate + Glutathione (R00497, EC 6.3.2.3). Catalysed by glutathione synthase: Kalk_12960.

[Pimeloyl-ACP biosynthesis, BioC-BioH pathway, malonyl-ACP => pimeloyl-ACP (module M00572, partly present)]
Step 1: Malonyl-[acyl-carrier protein] => Malonyl-[acp] methyl ester. S-Adenosyl-L-methionine + Malonyl-[acyl-carrier protein] <=> S-Adenosyl-L-homocysteine + Malonyl-[acp] methyl ester (R09543, EC 2.1.1.197). Catalysed by malonyl-CoA O-methyltransferase: bioC (Kalk_06135).
Step 2: Malonyl-[acp] methyl ester => 3-Ketoglutaryl-[acp] methyl ester. Malonyl-[acp] methyl ester + Malonyl-[acyl-carrier protein] <=> 3-Ketoglutaryl-[acp] methyl ester + CO2 + Acyl-carrier protein (R10115, EC 2.3.1.179, 2.3.1.41). Catalysed by 3-oxoacyl-[acyl-carrier-protein] synthase I: Kalk_04485, Kalk_15605; 3-oxoacyl-[acyl-carrier-protein] synthase II: fabF (Kalk_20320).
Step 3: 3-Ketoglutaryl-[acp] methyl ester => 3-Hydroxyglutaryl-[acp] methyl ester. 3-Ketoglutaryl-[acp] methyl ester + NADPH + H+ <=> 3-Hydroxyglutaryl-[acp] methyl ester + NADP+ (R10116, EC 1.1.1.100). Catalysed by 3-oxoacyl-[acyl-carrier protein] reductase: fabG (Kalk_00705), Kalk_07515, Kalk_07995, fabG (Kalk_17625), Kalk_18545, fabG (Kalk_20310).
Step 4: 3-Hydroxyglutaryl-[acp] methyl ester => Enoylglutaryl-[acp] methyl ester. 3-Hydroxyglutaryl-[acp] methyl ester <=> Enoylglutaryl-[acp] methyl ester + H2O (R10117, EC 4.2.1.59). Catalysed by 3-hydroxyacyl-[acyl-carrier-protein] dehydratase: fabZ (Kalk_04535).
Step 5: Enoylglutaryl-[acp] methyl ester => Glutaryl-[acp] methyl ester. Reaction R10118. No gene is listed for this step.
Step 6: Glutaryl-[acp] methyl ester => 3-Ketopimeloyl-[acp] methyl ester. Glutaryl-[acp] methyl ester + Malonyl-[acyl-carrier protein] <=> 3-Ketopimeloyl-[acp] methyl ester + CO2 + Acyl-carrier protein (R10119, EC 2.3.1.179, 2.3.1.41). Catalysed by 3-oxoacyl-[acyl-carrier-protein] synthase I: Kalk_04485, Kalk_15605; 3-oxoacyl-[acyl-carrier-protein] synthase II: fabF.
Step 7: 3-Ketopimeloyl-[acp] methyl ester => 3-Hydroxypimeloyl-[acp] methyl ester. 3-Ketopimeloyl-[acp] methyl ester + NADPH + H+ <=> 3-Hydroxypimeloyl-[acp] methyl ester + NADP+ (R10120, EC 1.1.1.100). Catalysed by 3-oxoacyl-[acyl-carrier protein] reductase: fabG, Kalk_07515, Kalk_07995, Kalk_18545.
Step 8: 3-Hydroxypimeloyl-[acp] methyl ester => Enoylpimeloyl-[acp] methyl ester. 3-Hydroxypimeloyl-[acp] methyl ester <=> Enoylpimeloyl-[acp] methyl ester + H2O (R10121, EC 4.2.1.59). Catalysed by 3-hydroxyacyl-[acyl-carrier-protein] dehydratase: fabZ.
Step 9: Enoylpimeloyl-[acp] methyl ester => Pimeloyl-[acyl-carrier protein] methyl ester. Reaction R10122. No gene is listed for this step.
Step 10: Pimeloyl-[acyl-carrier protein] methyl ester => Pimeloyl-[acyl-carrier protein]. Pimeloyl-[acyl-carrier protein] methyl ester + H2O <=> Pimeloyl-[acyl-carrier protein] + Methanol (R09725, EC 3.1.1.85). Catalysed by pimeloyl-[acyl-carrier protein] methyl ester esterase: bioH (Kalk_06140).

[De novo pyrimidine biosynthesis, glutamine (+ PRPP) => UMP (module M00051, partly present)]
Step 1: L-Glutamine => Carbamoyl phosphate. 2 ATP + L-Glutamine + HCO3- + H2O <=> 2 ADP + Orthophosphate + L-Glutamate + Carbamoyl phosphate (R00575, EC 6.3.5.5). Catalysed by carbamoyl-phosphate synthase large subunit: carB (Kalk_06900); carbamoyl-phosphate synthase small subunit: Kalk_06905.
Step 2: Carbamoyl phosphate => N-Carbamoyl-L-aspartate. Carbamoyl phosphate + L-Aspartate <=> Orthophosphate + N-Carbamoyl-L-aspartate (R01397, EC 2.1.3.2). Catalysed by aspartate carbamoyltransferase catalytic subunit: Kalk_12935.
Step 3: N-Carbamoyl-L-aspartate => (S)-Dihydroorotate. (S)-Dihydroorotate + H2O <=> N-Carbamoyl-L-aspartate (R01993, EC 3.5.2.3). Catalysed by dihydroorotase: Kalk_05965, Kalk_12930.
Step 4: (S)-Dihydroorotate => Orotate. (S)-Dihydroorotate + Fumarate <=> Orotate + Succinate (R01867, EC 1.3.98.1). Catalysed by dihydroorotate dehydrogenase (fumarate): Kalk_02580, Kalk_07040. Alternatively: (S)-Dihydroorotate + Quinone <=> Orotate + Hydroquinone (R01868, EC 1.3.5.2). Catalysed by dihydroorotate dehydrogenase: Kalk_03200.
Step 5: Orotate + 5-Phospho-alpha-D-ribose 1-diphosphate => Orotidine 5'-phosphate. Orotidine 5'-phosphate + Diphosphate <=> Orotate + 5-Phospho-alpha-D-ribose 1-diphosphate (R01870, EC 2.4.2.10). Catalysed by orotate phosphoribosyltransferase: Kalk_10275.
Step 6: Orotidine 5'-phosphate => UMP. Orotidine 5'-phosphate <=> UMP + CO2 (R00965, EC 4.1.1.23). Catalysed by orotidine-5'-phosphate decarboxylase: pyrF (Kalk_03510).

[Pyridoxal phosphate biosynthesis, erythrose-4P => pyridoxal-P (module M00124, partly present)]
Step 1: D-Erythrose 4-phosphate <=> 4-Phospho-D-erythronate. Reaction R01825. No gene is listed for this step.
Step 2: 4-Phospho-D-erythronate <=> 2-Oxo-3-hydroxy-4-phosphobutanoate. 4-Phospho-D-erythronate + NAD+ <=> 2-Oxo-3-hydroxy-4-phosphobutanoate + NADH + H+ (R04210, EC 1.1.1.290). Catalysed by erythronate-4-phosphate dehydrogenase: Kalk_02710.
Step 3: 2-Oxo-3-hydroxy-4-phosphobutanoate <=> O-Phospho-4-hydroxy-L-threonine. O-Phospho-4-hydroxy-L-threonine + 2-Oxoglutarate <=> 2-Oxo-3-hydroxy-4-phosphobutanoate + L-Glutamate (R05085, EC 2.6.1.52). Catalysed by phosphoserine aminotransferase: Kalk_03690, Kalk_10995.
Step 4: O-Phospho-4-hydroxy-L-threonine => 2-Amino-3-oxo-4-phosphonooxybutyrate. O-Phospho-4-hydroxy-L-threonine + NAD+ <=> 2-Amino-3-oxo-4-phosphonooxybutyrate + NADH + H+ (R05681, EC 1.1.1.262). Catalysed by 4-hydroxythreonine-4-phosphate dehydrogenase: pdxA (Kalk_15755).
Step 5: 2-Amino-3-oxo-4-phosphonooxybutyrate => 3-Amino-2-oxopropyl phosphate. 2-Amino-3-oxo-4-phosphonooxybutyrate <=> 3-Amino-2-oxopropyl phosphate + CO2 (R07406, EC 1.1.1.262). Catalysed by 4-hydroxythreonine-4-phosphate dehydrogenase: pdxA.
Step 6: 3-Amino-2-oxopropyl phosphate => Pyridoxine phosphate. 3-Amino-2-oxopropyl phosphate + 1-Deoxy-D-xylulose 5-phosphate <=> Pyridoxine phosphate + Orthophosphate + 2 H2O (R05838, EC 2.6.99.2). Catalysed by pyridoxine 5-phosphate synthase: Kalk_04825.
Step 7: Pyridoxine phosphate => Pyridoxal phosphate. Pyridoxine phosphate + Oxygen <=> Hydrogen peroxide + Pyridoxal phosphate (R00278, EC 1.4.3.5). Catalysed by pyridoxamine 5'-phosphate oxidase: pdxH (Kalk_19385).

[Thiamine biosynthesis, prokaryotes, AIR (+ DXP/glycine) => TMP/TPP (module M00895, partly present)]
Step 1: Sulfur-carrier protein => Adenylyl-[sulfur-carrier protein]. Reaction R07459. No gene is listed for this step.
Step 2: Adenylyl-[sulfur-carrier protein] => Thiocarboxy-[sulfur-carrier protein]. Reaction R07461. No gene is listed for this step.
Step 3: New starting compound: Glycine => Iminoglycine. Glycine + Oxygen <=> Iminoglycine + Hydrogen peroxide (R07463, EC 1.4.3.19). Catalysed by glycine oxidase: thiO (Kalk_05730), Kalk_19420.
Step 4: 1-Deoxy-D-xylulose 5-phosphate + Iminoglycine + Thiocarboxy-[sulfur-carrier protein] => 2-[(2R,5Z)-2-Carboxy-4-methylthiazol-5(2H)-ylidene]ethyl phosphate. 1-Deoxy-D-xylulose 5-phosphate + Iminoglycine + Thiocarboxy-[sulfur-carrier protein] <=> 2-[(2R,5Z)-2-Carboxy-4-methylthiazol-5(2H)-ylidene]ethyl phosphate + Sulfur-carrier protein + 2 H2O (R10247, EC 2.8.1.10). Catalysed by thiazole synthase: Kalk_12750.
Step 5: 2-[(2R,5Z)-2-Carboxy-4-methylthiazol-5(2H)-ylidene]ethyl phosphate => 2-(2-Carboxy-4-methylthiazol-5-yl)ethyl phosphate. Reaction R09977. No gene is listed for this step.
Step 6: New starting compound: Aminoimidazole ribotide => 4-Amino-2-methyl-5-(phosphooxymethyl)pyrimidine. Aminoimidazole ribotide + S-Adenosyl-L-methionine <=> 4-Amino-2-methyl-5-(phosphooxymethyl)pyrimidine + 5'-Deoxyadenosine + L-Methionine + Formate + CO (R03472, EC 4.1.99.17). Catalysed by phosphomethylpyrimidine synthase: Kalk_13940.
Step 7: 4-Amino-2-methyl-5-(phosphooxymethyl)pyrimidine => 4-Amino-5-hydroxymethyl-2-methylpyrimidine diphosphate. ATP + 4-Amino-2-methyl-5-(phosphooxymethyl)pyrimidine <=> ADP + 4-Amino-5-hydroxymethyl-2-methylpyrimidine diphosphate (R04509, EC 2.7.4.7). Catalysed by hydroxymethylpyrimidine/phosphomethylpyrimidine kinase: thiD (Kalk_16445).
Step 8: 4-Amino-5-hydroxymethyl-2-methylpyrimidine diphosphate + 2-(2-Carboxy-4-methylthiazol-5-yl)ethyl phosphate => Thiamin monophosphate. 4-Amino-5-hydroxymethyl-2-methylpyrimidine diphosphate + 2-(2-Carboxy-4-methylthiazol-5-yl)ethyl phosphate <=> Thiamin monophosphate + Diphosphate + CO2 (R10712, EC 2.5.1.3). Catalysed by thiamine-phosphate pyrophosphorylase: Kalk_16440.
Step 9: Thiamin monophosphate => Thiamin diphosphate. ATP + Thiamin monophosphate <=> ADP + Thiamin diphosphate (R00617, EC 2.7.4.16). Catalysed by thiamine-monophosphate kinase: thiL (Kalk_15165).

[Pantothenate biosynthesis, valine/L-aspartate => pantothenate (module M00119, partly present)]
Step 1: L-Valine <=> 3-Methyl-2-oxobutanoic acid. L-Valine + 2-Oxoglutarate <=> 3-Methyl-2-oxobutanoic acid + L-Glutamate (R01214, EC 2.6.1.42). Catalysed by branched-chain amino acid aminotransferase: Kalk_13870.
Step 2: 3-Methyl-2-oxobutanoic acid => 2-Dehydropantoate. 5,10-Methylenetetrahydrofolate + 3-Methyl-2-oxobutanoic acid + H2O <=> Tetrahydrofolate + 2-Dehydropantoate (R01226, EC 2.1.2.11). Catalysed by 3-methyl-2-oxobutanoate hydroxymethyltransferase: panB (Kalk_16090).
Step 3: 2-Dehydropantoate => (R)-Pantoate. (R)-Pantoate + NADP+ <=> 2-Dehydropantoate + NADPH + H+ (R02472, EC 1.1.1.169). Catalysed by 2-dehydropantoate 2-reductase: Kalk_17605.
Step 4: New starting compound: L-Aspartate => beta-Alanine. Reaction R00489. No gene is listed for this step.
Step 5: (R)-Pantoate + beta-Alanine => Pantothenate. ATP + (R)-Pantoate + beta-Alanine <=> AMP + Diphosphate + Pantothenate (R02473, EC 6.3.2.1). Catalysed by pantoate--beta-alanine ligase: Kalk_16085.

[C1-unit interconversion, prokaryotes (module M00140, partly present)]
Step 1: Tetrahydrofolate => 5,10-Methylenetetrahydrofolate. 5,10-Methylenetetrahydrofolate + Glycine + H2O <=> Tetrahydrofolate + L-Serine (R00945, EC 2.1.2.1). Catalysed by glycine hydroxymethyltransferase: glyA (Kalk_15115).
Step 2: 5,10-Methylenetetrahydrofolate <=> 5,10-Methenyltetrahydrofolate. 5,10-Methylenetetrahydrofolate + NADP+ <=> 5,10-Methenyltetrahydrofolate + NADPH (R01220, EC 1.5.1.5). Catalysed by methylenetetrahydrofolate dehydrogenase (NADP+) / methenyltetrahydrofolate cyclohydrolase: Kalk_01500.
Step 3: 5,10-Methenyltetrahydrofolate <=> 10-Formyltetrahydrofolate. 5,10-Methenyltetrahydrofolate + H2O <=> 10-Formyltetrahydrofolate + H+ (R01655, EC 3.5.4.9). Catalysed by methylenetetrahydrofolate dehydrogenase (NADP+) / methenyltetrahydrofolate cyclohydrolase: Kalk_01500.
Step 4: 10-Formyltetrahydrofolate => Tetrahydrofolate. Reaction R00943. No gene is listed for this step.

[Further reactions]
- Hydrogenobyrinate a,c diamide => Cob(II)yrinate a,c diamide. Hydrogenobyrinate a,c diamide + Cobalt ion + ATP + H2O <=> Cob(II)yrinate a,c diamide + Orthophosphate + ADP + H+ (R05227, EC 6.6.1.2). Catalysed by cobaltochelatase CobN: Kalk_08860.
- 1,4-Dihydroxy-2-naphthoate + all-trans-Polyprenyl diphosphate => Demethylmenaquinol. all-trans-Polyprenyl diphosphate + 1,4-Dihydroxy-2-naphthoate <=> Demethylmenaquinol + Diphosphate + CO2 (R10757, EC 2.5.1.74). Catalysed by 1,4-dihydroxy-2-naphthoate polyprenyltransferase: Kalk_13720.
- Demethylmenaquinol => Menaquinol. Demethylmenaquinol + S-Adenosyl-L-methionine <=> Menaquinol + S-Adenosyl-L-homocysteine (R09736, EC 2.1.1.163). Catalysed by demethylmenaquinone methyltransferase / 2-methoxy-6-polyprenyl-1,4-benzoquinol methylase: Kalk_07380.
- Coproporphyrin III => Fe-coproporphyrin III. Fe-coproporphyrin III + 2 H+ <=> Coproporphyrin III + Fe2+ (R11329, EC 4.99.1.9). Catalysed by protoporphyrin/coproporphyrin ferrochelatase: Kalk_04210.
- D-Glucose 1-phosphate => UDP-glucose. UTP + D-Glucose 1-phosphate <=> Diphosphate + UDP-glucose (R00289, EC 2.7.7.9). Catalysed by UTP--glucose-1-phosphate uridylyltransferase: galU (Kalk_00280).
- UDP-glucose => UDP-glucuronate. UDP-glucose + H2O + 2 NAD+ <=> UDP-glucuronate + 2 NADH + 2 H+ (R00286, EC 1.1.1.22). Catalysed by UDPglucose 6-dehydrogenase: Kalk_13900.
- 3-Aminopropanal => beta-Alanine. 3-Aminopropanal + NAD+ + H2O <=> beta-Alanine + NADH + H+ (R00904, EC 1.2.1.3). Catalysed by aldehyde dehydrogenase (NAD+): Kalk_16740.
- 8-Amino-7-(carboxyamino)nonanoate => Dethiobiotin. 8-Amino-7-(carboxyamino)nonanoate + ATP <=> Dethiobiotin + ADP + Orthophosphate (R12934, EC 6.3.3.3). Catalysed by dethiobiotin synthetase: bioD.
- Siroheme => 12,18-Didecarboxysiroheme. Siroheme <=> 12,18-Didecarboxysiroheme + 2 CO2 (R12000, EC 4.1.1.111). Catalysed by siroheme decarboxylase: Kalk_09690, Kalk_09695, Kalk_09700, Kalk_09705.
- Chorismate => 4-Amino-4-deoxychorismate. Chorismate + L-Glutamine <=> 4-Amino-4-deoxychorismate + L-Glutamate (R01716, EC 2.6.1.85). Catalysed by para-aminobenzoate synthetase component I: pabB (Kalk_01270).
- 4-Amino-4-deoxychorismate => 4-Aminobenzoate. 4-Amino-4-deoxychorismate <=> 4-Aminobenzoate + Pyruvate (R05553, EC 4.1.3.38). Catalysed by 4-amino-4-deoxychorismate lyase: Kalk_20325.
- Phylloquinone => Phylloquinol. Phylloquinone + NADH + H+ <=> Phylloquinol + NAD+ (R03816, EC 1.6.5.2). Catalysed by NAD(P)H dehydrogenase (quinone): wrbA (Kalk_19845).
- Heme => Heme O. Heme + H2O + trans,trans-Farnesyl diphosphate <=> Heme O + Diphosphate (R07411, EC 2.5.1.141). Catalysed by heme o synthase: Kalk_16945.
- Heme O => Heme A. Heme O + H2O + 2 Acceptor <=> Heme A + 2 Reduced acceptor (R07412, EC 1.17.99.9). Catalysed by heme a synthase: Kalk_16950.
- GTP => 7,8-Dihydroneopterin 3'-triphosphate. GTP + H2O <=> 7,8-Dihydroneopterin 3'-triphosphate + Formate (R00424, EC 3.5.4.16). Catalysed by GTP cyclohydrolase IB: Kalk_06025.
- 4-Methyl-5-(2-phosphooxyethyl)thiazole + 4-Amino-5-hydroxymethyl-2-methylpyrimidine diphosphate => Thiamin monophosphate. 4-Amino-5-hydroxymethyl-2-methylpyrimidine diphosphate + 4-Methyl-5-(2-phosphooxyethyl)thiazole <=> Diphosphate + Thiamin monophosphate (R03223, EC 2.5.1.3). Catalysed by thiamine-phosphate pyrophosphorylase: Kalk_16440.
- Menaquinone => Menaquinol. Menaquinone + H+ + NADH <=> Menaquinol + NAD+ (R02964, EC 1.6.5.2). Catalysed by NAD(P)H dehydrogenase (quinone): wrbA.
- NAD+ => NADP+. ATP + NAD+ <=> ADP + NADP+ (R00104, EC 2.7.1.23). Catalysed by NAD+ kinase: Kalk_03285.
- Dihydrofolate <=> Folate. Dihydrofolate + NAD+ <=> Folate + NADH + H+ (R02235, EC 1.5.1.3). Catalysed by dihydrofolate reductase: Kalk_13660.
- Folate => Tetrahydrofolate. Tetrahydrofolate + 2 NAD+ <=> Folate + 2 NADH + 2 H+ (R00937, EC 1.5.1.3). Catalysed by dihydrofolate reductase: Kalk_13660.
- Tetrahydrofolate <=> THF-L-glutamate. ATP + Tetrahydrofolate + L-Glutamate <=> ADP + Orthophosphate + THF-L-glutamate (R00942, EC 6.3.2.17). Catalysed by dihydrofolate synthase / folylpolyglutamate synthase: Kalk_01600.
- Folate => Tetrahydrofolate. Tetrahydrofolate + 2 NADP+ <=> Folate + 2 NADPH + 2 H+ (R00940, EC 1.5.1.3). Catalysed by dihydrofolate reductase: Kalk_13660.
- Dihydrofolate <=> Folate. Dihydrofolate + NADP+ <=> Folate + NADPH + H+ (R02236, EC 1.5.1.3). Catalysed by dihydrofolate reductase: Kalk_13660.
- UDP-glucuronate <=> UDP-D-galacturonate (R01385, EC 5.1.3.6). Catalysed by UDP-glucuronate 4-epimerase: Kalk_03465.
- 4-Amino-5-hydroxymethyl-2-methylpyrimidine => 4-Amino-2-methyl-5-(phosphooxymethyl)pyrimidine. ATP + 4-Amino-5-hydroxymethyl-2-methylpyrimidine <=> ADP + 4-Amino-2-methyl-5-(phosphooxymethyl)pyrimidine (R03471, EC 2.7.1.49). Catalysed by hydroxymethylpyrimidine/phosphomethylpyrimidine kinase: thiD.
- Enzyme N6-(dihydrolipoyl)lysine <=> Enzyme N6-(lipoyl)lysine. Enzyme N6-(dihydrolipoyl)lysine + NAD+ <=> Enzyme N6-(lipoyl)lysine + NADH + H+ (R07618, EC 1.8.1.4). Catalysed by dihydrolipoyl dehydrogenase: lpdA (Kalk_01940).
- L-Methionine => S-Adenosyl-L-methionine. Orthophosphate + Diphosphate + S-Adenosyl-L-methionine <=> ATP + L-Methionine + H2O (R00177, EC 2.5.1.6). Catalysed by S-adenosylmethionine synthetase: Kalk_13055.
- Cob(I)alamin => Cobamide coenzyme. ATP + Cob(I)alamin <=> Triphosphate + Cobamide coenzyme (R01492, EC 2.5.1.17). Catalysed by cob(I)alamin adenosyltransferase: Kalk_17595; cob(I)alamin adenosyltransferase: cobO.
- Biopterin => Tetrahydrobiopterin. Tetrahydrobiopterin + 2 NADP+ <=> Biopterin + 2 NADPH + 2 H+ (R01812, EC 1.5.1.33). Catalysed by pteridine reductase: Kalk_16825.
- L-Cysteine => [Enzyme]-S-sulfanylcysteine. [Enzyme]-cysteine + L-Cysteine <=> [Enzyme]-S-sulfanylcysteine + L-Alanine (R07460, EC 2.8.1.7). Catalysed by cysteine desulfurase: Kalk_05475.
- Reduced FMN => Dimethylbenzimidazole. Reduced FMN + Oxygen <=> Dimethylbenzimidazole + D-Erythrose 4-phosphate + H2O (R09083, EC 1.13.11.79). Catalysed by 5,6-dimethylbenzimidazole synthase: bluB (Kalk_03885).
- Biopterin => 7,8-Dihydrobiopterin. 7,8-Dihydrobiopterin + NADP+ <=> Biopterin + NADPH + H+ (R12644, EC 1.5.1.33). Catalysed by pteridine reductase: Kalk_16825.
- 7,8-Dihydrobiopterin => Tetrahydrobiopterin. Tetrahydrobiopterin + NADP+ <=> 7,8-Dihydrobiopterin + NADPH + H+ (R11765, EC 1.5.1.3, 1.5.1.33). Catalysed by dihydrofolate reductase: Kalk_13660; pteridine reductase: Kalk_16825.
- THF-polyglutamate <=> THF-polyglutamate. ATP + THF-polyglutamate(n) + L-Glutamate <=> ADP + Orthophosphate + THF-polyglutamate(n+1) (R04241, EC 6.3.2.17). Catalysed by dihydrofolate synthase / folylpolyglutamate synthase: Kalk_01600.

[Other genes on the map]
- Kalk_19395: hypothetical protein [K24843]

[Modules complete in this genome]
- Riboflavin biosynthesis, plants and bacteria, GTP => riboflavin/FMN/FAD (M00125)
- Tetrahydrofolate biosynthesis, GTP => THF (M00126)
- Adenine ribonucleotide biosynthesis, IMP => ADP,ATP (M00049)
- Pyrimidine ribonucleotide biosynthesis, UMP => UDP/UTP,CDP/CTP (M00052)
- NAD biosynthesis, aspartate => quinolinate => NAD (M00115)
- Ubiquinone biosynthesis, prokaryotes, chorismate (+ polyprenyl-PP) => ubiquinol (M00117)
- Glutathione biosynthesis, glutamate => glutathione (M00118)
- Coenzyme A biosynthesis, pantothenate => CoA (M00120)
- Heme biosynthesis, plants and bacteria, glutamate => heme (M00121)
- Cobalamin biosynthesis, cobyrinate a,c-diamide => cobalamin (M00122)
- Biotin biosynthesis, pimeloyl-ACP/CoA => biotin (M00123)
- Siroheme biosynthesis, glutamyl-tRNA => siroheme (M00846)
- Lipoic acid biosynthesis, plants and bacteria, octanoyl-ACP => dihydrolipoyl-E2/H (M00881)
- Molybdenum cofactor biosynthesis, GTP => molybdenum cofactor (M00880)
- Ubiquinone biosynthesis, O2-independent, prokaryotes, chorismate (+ polyprenyl-PP) => ubiquinol (M00989)
